One subsystem of Mergem of iABA974 (mergem v1.1.0) (AzizBenA/iABA974_SoF1_GEM), a genome-scale metabolic model of an organism or community that the file does not name: 30 reactions and 25 genes.
The model file names no subsystems; reactions are grouped by the subsystem or pathway that their identifiers have in BiGG, VMH, KEGG or MetaCyc, so a group may be only a fragment of its pathway.

reaction | equation | compartment | EC | gene rule | PMID
D alanine D alanine dipeptidase | D-Alanyl-D-alanine + H2O -> 2 D-Alanine | periplasm | 3.4.13.22 | AAFOLC_10080 | -
Murein D,D-endopeptidase (murein3px4p) (periplasm) | H2O + Two disacharide linked murein units, tripeptide crosslinked tetrapeptide (A2pm->D-ala) (middle of chain) -> Two linked disacharide tetrapeptide and tripeptide murein units (uncrosslinked, middle of chain) | periplasm | - | AAFOLC_03515 or AAFOLC_04860 | -
Murein lytic transglycosylase (murein4p3p) (periplasm) | Two linked disacharide tetrapeptide and tripeptide murein units (uncrosslinked, middle of chain) -> N-Acetyl-D-glucosamine(anhydrous)N-Acetylmuramyl-tripeptide + N-Acetyl-D-glucosamine(anhydrous)N-Acetylmuramyl-tetrapeptide | periplasm | - | AAFOLC_01070 or AAFOLC_01100 or AAFOLC_04935 or AAFOLC_15930 or AAFOLC_16035 | -
N-Acetyl-D-glucosamine(anhydrous)N-Acetylmuramyl-tripeptide amidase (periplasm) | N-Acetyl-D-glucosamine(anhydrous)N-Acetylmuramyl-tripeptide + H2O -> L-alanine-D-glutamate-meso-2,6-diaminoheptanedioate + N-Acetyl-D-glucosamine(anhydrous)N-Acetylmuramic acid | periplasm | - | AAFOLC_02765 or AAFOLC_17370 | -
Tripeptide (LalaDgluMdap) transport via ABC system (periplasm) | L-alanine-D-glutamate-meso-2,6-diaminoheptanedioate [periplasm] + ATP [cytosol] + H2O [cytosol] -> L-alanine-D-glutamate-meso-2,6-diaminoheptanedioate [cytosol] + ADP [cytosol] + H+ [cytosol] + Phosphate [cytosol] | several | 3.6.3.23, 7.4.2.6 | AAFOLC_03565 or AAFOLC_03570 or AAFOLC_03575 or AAFOLC_03585 or AAFOLC_10565 | -
L-alanyl-gamma-D-glutamyl-meso-diaminopimelate hydrolase | L-alanine-D-glutamate-meso-2,6-diaminoheptanedioate + H2O -> Meso-2,6-Diaminoheptanedioate + L-alanine-D-glutamate | cytosol | - | - | -
L-alanyl-gamma-glutamate epimerase | L-alanine-D-glutamate <-> L-alanine-L-glutamate | cytosol | 5.1.1.20 | AAFOLC_16075 | -
L-alanyl-gamma-L-glutamate peptidase | L-alanine-L-glutamate + H2O -> L-Alanine + L-Glutamate | cytosol | 3.4.13.18 | AAFOLC_06230 or AAFOLC_18495 | -
GlcNAc-anhMurNAc transport in via proton symport (periplasm) | N-Acetyl-D-glucosamine(anhydrous)N-Acetylmuramic acid [periplasm] + H+ [periplasm] -> N-Acetyl-D-glucosamine(anhydrous)N-Acetylmuramic acid [cytosol] + H+ [cytosol] | several | - | AAFOLC_06185 | -
N-Acetyl-D-glucosamine(anhydrous)N-Acetylmuramyl beta -1,4-N-acetylglucosaminidase | N-Acetyl-D-glucosamine(anhydrous)N-Acetylmuramic acid + H2O -> N-Acetyl-D-glucosamine + 1,6-anhydrous-N-Acetylmuramate | cytosol | - | AAFOLC_01990 or AAFOLC_15670 | -
N-acetylglucosamine kinase | N-Acetyl-D-glucosamine + ATP -> N-Acetyl-D-glucosamine 6-phosphate + ADP + H+ | cytosol | 2.7.1.59 | - | -
1,6-anhydrous-N-Acetylmuramate kinase | 1,6-anhydrous-N-Acetylmuramate + ATP + H2O -> N-acetylmuramate 6-phosphate + ADP + H+ | cytosol | - | AAFOLC_18305 | -
GlcNAc-anhMurNAc tripeptide transport in via proton symport (periplasm) | N-Acetyl-D-glucosamine(anhydrous)N-Acetylmuramyl-tripeptide [periplasm] + H+ [periplasm] -> N-Acetyl-D-glucosamine(anhydrous)N-Acetylmuramyl-tripeptide [cytosol] + H+ [cytosol] | several | - | AAFOLC_06185 | -
N-Acetyl-D-glucosamine(anhydrous)N-Acetylmuramyl-tripeptide beta -1,4-N-acetylglucosaminidase | N-Acetyl-D-glucosamine(anhydrous)N-Acetylmuramyl-tripeptide + H2O -> N-Acetyl-D-glucosamine + 1,6-anhydrous-N-Acetylmuramyl-tripeptide | cytosol | - | AAFOLC_01990 or AAFOLC_15670 | -
Anhydrous-N-Acetylmuramyl-tripeptide amidase | 1,6-anhydrous-N-Acetylmuramyl-tripeptide + H2O -> L-alanine-D-glutamate-meso-2,6-diaminoheptanedioate + 1,6-anhydrous-N-Acetylmuramate | cytosol | - | - | -
N-Acetyl-D-glucosamine(anhydrous)N-Acetylmuramyl-tetrapeptide amidase (periplasm) | N-Acetyl-D-glucosamine(anhydrous)N-Acetylmuramyl-tetrapeptide + H2O -> L-alanine-D-glutamate-meso-2,6-diaminoheptanedioate-D-alanine + N-Acetyl-D-glucosamine(anhydrous)N-Acetylmuramic acid | periplasm | - | AAFOLC_02765 or AAFOLC_17370 | -
Tetrapeptide (LalaDgluMdapDala) transport via ABC system (periplasm) | L-alanine-D-glutamate-meso-2,6-diaminoheptanedioate-D-alanine [periplasm] + ATP [cytosol] + H2O [cytosol] -> L-alanine-D-glutamate-meso-2,6-diaminoheptanedioate-D-alanine [cytosol] + ADP [cytosol] + H+ [cytosol] + Phosphate [cytosol] | several | - | AAFOLC_03565 or AAFOLC_03570 or AAFOLC_03575 or AAFOLC_03585 or AAFOLC_10565 | -
UDP-N-acetylmuramate:L-alanyl-gamma-D-glutamyl-meso-diaminopimelate-D-alanine ligase | L-alanine-D-glutamate-meso-2,6-diaminoheptanedioate-D-alanine + ATP + UDP-N-acetylmuramate -> ADP + H+ + Phosphate + UDP-N-acetylmuramoyl-L-alanyl-D-gamma-glutamyl-meso-2,6-diaminopimelate-D-alanine | cytosol | - | - | -
UDP-N-acetylmuramoyl-L-alanyl-D-gamma-glutamyl-meso-2,6-diaminopimelate-D-alanine L,D-carboxypeptidase | H2O + UDP-N-acetylmuramoyl-L-alanyl-D-gamma-glutamyl-meso-2,6-diaminopimelate-D-alanine -> D-Alanine + UDP-N-acetylmuramoyl-L-alanyl-D-gamma-glutamyl-meso-2,6-diaminopimelate | cytosol | - | - | -
GlcNAc-anhMurNAc tetrapeptide transport in via proton symport (periplasm) | N-Acetyl-D-glucosamine(anhydrous)N-Acetylmuramyl-tetrapeptide [periplasm] + H+ [periplasm] -> N-Acetyl-D-glucosamine(anhydrous)N-Acetylmuramyl-tetrapeptide [cytosol] + H+ [cytosol] | several | - | AAFOLC_06185 | -
N-Acetyl-D-glucosamine(anhydrous)N-Acetylmuramyl-tetrapeptide beta -1,4-N-acetylglucosaminidase | N-Acetyl-D-glucosamine(anhydrous)N-Acetylmuramyl-tetrapeptide + H2O -> N-Acetyl-D-glucosamine + 1,6-anhydrous-N-Acetylmuramyl-tetrapeptide | cytosol | - | AAFOLC_01990 or AAFOLC_15670 | -
Anhydrous-N-Acetylmuramyl-tetrapeptide amidase | 1,6-anhydrous-N-Acetylmuramyl-tetrapeptide + H2O -> L-alanine-D-glutamate-meso-2,6-diaminoheptanedioate-D-alanine + 1,6-anhydrous-N-Acetylmuramate | cytosol | - | - | -
Murein D,D-endopeptidase (murein5px4p) (periplasm) | H2O + Two disacharide linked murein units, pentapeptide crosslinked tetrapeptide (A2pm->D-ala) (middle of chain) -> Two linked disacharide pentapeptide and tetrapeptide murein units (uncrosslinked, middle of chain) | periplasm | - | AAFOLC_03515 or AAFOLC_04860 | -
Murein D,D-endopeptidase (murein4px4px4p) (periplasm) | H2O + Three disacharide linked murein units (tetrapeptide crosslinked tetrapeptide (A2pm->D-ala) & tetrapeptide corsslinked tetrapeptide (A2pm->D-ala)) (middle of chain) -> Three disacharide linked murein units (tetrapeptide crosslinked tetrapeptide (A2pm->D-ala), one uncrosslinked tetrapaptide) (middle of chain) | periplasm | - | AAFOLC_03515 or AAFOLC_04860 | -
Murein lytic transglycosylase (murein4px4p4p) (periplasm) | Three disacharide linked murein units (tetrapeptide crosslinked tetrapeptide (A2pm->D-ala), one uncrosslinked tetrapaptide) (middle of chain) -> N-Acetyl-D-glucosamine(anhydrous)N-Acetylmuramyl-tetrapeptide + Two disacharide linked murein units, tetrapeptide corsslinked tetrapeptide (A2pm->D-ala) (middle of chain) | periplasm | - | AAFOLC_01070 or AAFOLC_01100 or AAFOLC_04935 or AAFOLC_15930 or AAFOLC_16035 | -
Murein D,D-endopeptidase (murein4px4p) (periplasm) | H2O + Two disacharide linked murein units, tetrapeptide corsslinked tetrapeptide (A2pm->D-ala) (middle of chain) -> Two linked disacharide tetrapeptide murein units (uncrosslinked, middle of chain) | periplasm | - | AAFOLC_03515 or AAFOLC_04860 | -
Murein lytic transglycosylase (murein4p4p) (periplasm) | Two linked disacharide tetrapeptide murein units (uncrosslinked, middle of chain) -> 2 N-Acetyl-D-glucosamine(anhydrous)N-Acetylmuramyl-tetrapeptide | periplasm | - | AAFOLC_01070 or AAFOLC_01100 or AAFOLC_04935 or AAFOLC_15930 or AAFOLC_16035 | -
Murein L,D-endopeptidase (murein3px3p) (periplasm) | H2O + Two disacharide linked murein units, tripeptide crosslinked tripeptide (A2pm->A2pm) (middle of chain) -> Two linked disacharide tripeptide murein units (uncrosslinked, middle of chain) | periplasm | - | AAFOLC_00855 or AAFOLC_00860 or AAFOLC_04860 or AAFOLC_22100 | -
Murein lytic transglycosylase (murein3p3p) (periplasm) | Two linked disacharide tripeptide murein units (uncrosslinked, middle of chain) -> 2 N-Acetyl-D-glucosamine(anhydrous)N-Acetylmuramyl-tripeptide | periplasm | - | AAFOLC_01070 or AAFOLC_01100 or AAFOLC_04935 or AAFOLC_15930 or AAFOLC_16035 | -
Murein L,D-endopeptidase (murein5px3p) (periplasm) | H2O + Two disacharide linked murein units, pentapeptide corsslinked tripeptide (A2pm->A2pm) (middle of chain) -> Two linked disacharide pentapeptide and tripeptide murein units (uncrosslinked, middle of chain) | periplasm | - | AAFOLC_00855 or AAFOLC_00860 or AAFOLC_04860 or AAFOLC_22100 | -

Subsystem: Murein Recycling